Pathway: Valine, leucine and isoleucine biosynthesis - Streptomyces sp. 11-1-2
KEGG pathway strq00290
Organism: Streptomyces sp. 11-1-2 (Prokaryotes > Bacteria > Actinomycetota > Streptomyces)
Genes are placed on KEGG's reference pathway by orthology. The organism may not use every step.
Only part of this genome's gene assignments is listed here.
Class: Metabolism > Amino acid metabolism

[Leucine biosynthesis, 2-oxoisovalerate => 2-oxoisocaproate (module M00432, complete in this genome)]
(1) 3-Methyl-2-oxobutanoic acid + Acetyl-CoA => alpha-Isopropylmalate. Reaction R01213.
(2) alpha-Isopropylmalate <=> (2R,3S)-3-Isopropylmalate. alpha-Isopropylmalate <=> 2-Isopropylmaleate + H2O (R03968, EC 4.2.1.33). Catalysed by 3-isopropylmalate/(R)-2-methylmalate dehydratase large subunit: leuC (CGL27_32760); 3-isopropylmalate/(R)-2-methylmalate dehydratase small subunit: leuD (CGL27_32765). Then: (2R,3S)-3-Isopropylmalate <=> 2-Isopropylmaleate + H2O (R04001, EC 4.2.1.33). Catalysed by 3-isopropylmalate/(R)-2-methylmalate dehydratase large subunit: leuC; 3-isopropylmalate/(R)-2-methylmalate dehydratase small subunit: leuD.
(3) (2R,3S)-3-Isopropylmalate => 4-Methyl-2-oxopentanoate. Reaction R04426 then R01652.

[Further reactions]
- 3-Methyl-2-oxobutanoic acid => L-Valine. L-Valine + 2-Oxoglutarate <=> 3-Methyl-2-oxobutanoic acid + L-Glutamate (R01214, EC 2.6.1.42). Catalysed by branched-chain amino acid aminotransferase: CGL27_38280.
- (S)-3-Methyl-2-oxopentanoic acid => L-Isoleucine. L-Isoleucine + 2-Oxoglutarate <=> (S)-3-Methyl-2-oxopentanoic acid + L-Glutamate (R02199, EC 2.6.1.42). Catalysed by branched-chain amino acid aminotransferase: CGL27_38280.
- (R)-2-Methylmalate => 2-Methylmaleate. (R)-2-Methylmalate <=> 2-Methylmaleate + H2O (R03896, EC 4.2.1.35). Catalysed by 3-isopropylmalate/(R)-2-methylmalate dehydratase large subunit: leuC; 3-isopropylmalate/(R)-2-methylmalate dehydratase small subunit: leuD.
- 2-Methylmaleate => D-erythro-3-Methylmalate. 2-Methylmaleate + H2O <=> D-erythro-3-Methylmalate (R03898, EC 4.2.1.35). Catalysed by 3-isopropylmalate/(R)-2-methylmalate dehydratase large subunit: leuC; 3-isopropylmalate/(R)-2-methylmalate dehydratase small subunit: leuD.
- L-Leucine <=> 4-Methyl-2-oxopentanoate. L-Leucine + 2-Oxoglutarate <=> 4-Methyl-2-oxopentanoate + L-Glutamate (R01090, EC 2.6.1.42). Catalysed by branched-chain amino acid aminotransferase: CGL27_38280.

[Modules complete in this genome]
- Valine/isoleucine biosynthesis, pyruvate => valine / 2-oxobutanoate => isoleucine (M00019)
- Isoleucine biosynthesis, threonine => 2-oxobutanoate => isoleucine (M00570)
- Leucine biosynthesis, 2-oxoisovalerate => 2-oxoisocaproate (M00432)
